Carbon fixation pathways in prokaryotes in Rothia mucilaginosa (strain DY-18)
Subsystem of Path2Models BMID000000141962, a genome-scale metabolic model of Rothia mucilaginosa (strain DY-18). It holds 24 reactions and 42 genes.
The model assigns no subsystems; reactions are grouped by the KEGG pathway of their KEGG reaction, so a group may be only a fragment of its pathway. Arrows are two-way because the pipeline did not curate directions.

- ADP + phosphate + succinyl-CoA(5-) <=> CoA + succinate(2-) + ATP in the intracellular. Succinate:CoA ligase (ADP-forming) (EC 6.2.1.4, 6.2.1.5), encoded by RMDY18_02690 or RMDY18_02710.
- H(+) + succinate(2-) + FAD <=> H(+) + FADH2 + fumarate(2-) in the intracellular. Succinate:(acceptor) oxidoreductase (EC 1.3.5.1, 1.3.99.1), encoded by RMDY18_16420 or RMDY18_16430 or RMDY18_16450 or RMDY18_16460.
- H2O + fumarate(2-) <=> (S)-malate in the intracellular. (S)-malate hydro-lyase (fumarate-forming) (EC 4.2.1.2), encoded by RMDY18_16160 or MetaCyc_GH63_1588_MONOMER.
- H(+) + NADH(2-) + oxaloacetate <=> NAD(+) + (S)-malate in the intracellular. (S)-malate:NAD+ oxidoreductase (EC 1.1.1.299, 1.1.1.37, 1.1.1.38), encoded by RMDY18_10640.
- succinyl-CoA(5-) + (S)-malate <=> (S)-malyl-CoA + succinate(2-) in the intracellular. succinyl-CoA:malate CoA-transferase (EC 2.8.3.-), encoded by RMDY18_02690 or RMDY18_02710.
- H(+) + NADH(2-) + (6R)-5,10-methylenetetrahydrofolate <=> 5-methyltetrahydrofolate(2-) + NAD(+) in the intracellular. 5-methyltetrahydrofolate:NAD+ oxidoreductase (EC 1.5.1.20), encoded by RMDY18_19100 or MetaCyc_GH63_1881_MONOMER.
- H(+) + 3-oxopropanoate + NADPH <=> NADP(+) + 3-hydroxypropanoate in the intracellular. 3-hydroxypropionate:NADP+ oxidoreductase (EC 1.1.1.-, 1.1.1.298), encoded by RMDY18_17530.
- (6R)-5,10-methylenetetrahydrofolate + NADP(+) <=> (6R)-5,10-methenyltetrahydrofolate + NADPH in the intracellular. 5,10-methylenetetrahydrofolate:NADP+ oxidoreductase (EC 1.5.1.5), encoded by RMDY18_16570 or MetaCyc_GH63_1630_MONOMER.
- H2O + (6R)-5,10-methenyltetrahydrofolate <=> H(+) + 10-formyltetrahydrofolate(2-) in the intracellular. 5,10-Methenyltetrahydrofolate 5-hydrolase (decyclizing) (EC 3.5.4.9, 6.3.4.3), encoded by RMDY18_16570 or MetaCyc_GH63_1630_MONOMER.
- ATP + formate + (6S)-5,6,7,8-tetrahydrofolate <=> 10-formyltetrahydrofolate(2-) + ADP + phosphate in the intracellular. Formate:tetrahydrofolate ligase (ADP-forming) (EC 3.5.4.9, 6.3.4.3), encoded by RMDY18_09220 or RMDY18_16610 or RMDY18_16620 or MetaCyc_GH63_908_MONOMER.
- H(+) + (S)-methylmalonyl-CoA(5-) + ADP + phosphate <=> ATP + bicarbonate + propionyl-CoA(4-) in the intracellular. Propanoyl-CoA:carbon-dioxide ligase (ADP-forming) (EC 6.4.1.3), encoded by RMDY18_15360.
- H(+) + malonyl-CoA(5-) + ADP + phosphate <=> acetyl-CoA(4-) + ATP + bicarbonate in the intracellular. Acetyl-CoA:carbon-dioxide ligase (ADP-forming) (EC 6.4.1.2), encoded by RMDY18_15480.
- pyruvate + ATP + bicarbonate <=> H(+) + oxaloacetate + ADP + phosphate in the intracellular. Pyruvate:carbon-dioxide ligase (ADP-forming) (EC 6.4.1.1), encoded by MetaCyc_GH63_1817_MONOMER.
- H(+) + oxaloacetate + phosphate <=> CO(2) + H2O + phosphoenolpyruvate in the intracellular. phosphate:oxaloacetate carboxy-lyase (adding phosphate;phosphoenolpyruvate-forming) (EC 4.1.1.31), encoded by RMDY18_17460.
- H(+) + CO(2) + reduced ferredoxin + acetyl-CoA(4-) <=> CoA + oxidized ferredoxin + pyruvate in the intracellular. pyruvate:ferredoxin 2-oxidoreductase (CoA-acetylating) (EC 1.2.7.-, 1.2.7.1), encoded by RMDY18_02170 or RMDY18_02180 or RMDY18_02190 or RMDY18_07290 or RMDY18_07900 or RMDY18_15500 or MetaCyc_GH63_1850_MONOMER.
- 2 H(+) + CO(2) + 2 reduced ferredoxin + succinyl-CoA(5-) <=> CoA + 2 oxidized ferredoxin + 2-oxoglutarate in the intracellular. 2-oxoglutarate:ferredoxin oxidoreductase (decarboxylating) (EC 1.2.7.3), encoded by RMDY18_07110 or RMDY18_07280 or RMDY18_07290 or RMDY18_15500.
- H2O + pyruvate + ATP <=> 2 H(+) + AMP + phosphoenolpyruvate + phosphate in the intracellular. ATP:pyruvate,water phosphotransferase (EC 2.7.9.2), encoded by RMDY18_08360 or MetaCyc_GH63_819_MONOMER or MetaCyc_GH63_1142_MONOMER.
- pyruvate + ATP + phosphate <=> H(+) + diphosphate(3-) + AMP + phosphoenolpyruvate in the intracellular. ATP:pyruvate,phosphate phosphotransferase (EC 2.7.9.1), encoded by MetaCyc_GH63_819_MONOMER or MetaCyc_GH63_1142_MONOMER.
- diphosphate(3-) + AMP + acetyl-CoA(4-) <=> CoA + acetate + ATP in the intracellular. Acetate:CoA ligase (AMP-forming) (EC 6.2.1.1), encoded by RMDY18_18340.
- acetyl phosphate(2-) + ADP <=> acetate + ATP in the intracellular. ATP:acetate phosphotransferase (EC 2.7.2.1, 2.7.2.15), encoded by RMDY18_01260 or MetaCyc_GH63_124_MONOMER.
- CoA + citrate + ATP <=> acetyl-CoA(4-) + oxaloacetate + ADP + phosphate in the intracellular. acetyl-CoA:oxaloacetate C-acetyltransferase [(pro-S)-carboxymethyl-forming, ADP-phosphorylating] (EC 2.3.3.8, 4.1.3.6), encoded by RMDY18_02040.
- CoA + acetyl phosphate(2-) <=> acetyl-CoA(4-) + phosphate in the intracellular. acetyl-CoA:phosphate acetyltransferase (EC 2.3.1.8), encoded by RMDY18_01050 or MetaCyc_GH63_104_MONOMER.
- H2O + crotonoyl-CoA(4-) <=> (S)-3-hydroxybutanoyl-CoA(4-) in the intracellular. (S)-3-Hydroxybutanoyl-CoA hydro-lyase (EC 4.2.1.-, 4.2.1.116, 4.2.1.17, 4.2.1.55), encoded by MetaCyc_GH63_869_MONOMER.
- H2O + cis-aconitate(3-) <=> citrate in the intracellular. citrate hydro-lyase (cis-aconitate-forming) (EC 4.2.1.3, 4.2.1.4), encoded by MetaCyc_GH63_1100_MONOMER.